One subsystem of AGORA2 Helicobacter pylori 2018, a genome-scale metabolic model of Helicobacter pylori 2018, version 2.01: 3 reactions and 4 genes.
Reactions are grouped by the subsystem they have in other AGORA2 strains.

reaction | equation | compartment | EC | gene rule | PMID
Inositol-1, 4, 5-Trisphosphate 3-Kinase | ATP + 1D-myo-inositol 1,4,5-trisphosphate(6-) -> ADP + H+ + 1D-myo-inositol 1,3,4,5-tetrakisphosphate(8-) | cytoplasm | - | WP_000833883.1 or HP2018_RS01660 | -
myo-Inositol-hexakisphosphate 6-phosphohydrolase | H2O + myo-inositol hexakisphosphate(12-) <-> myo-inositol 1,3,4,5,6-pentakisphosphate(10-) + phosphate | cytoplasm | - | HP2018_RS03120 | -
ATP:1-phosphatidyl-1D-myo-inositol-4-phosphate 5-phosphotransferase | ATP + 1-phosphatidyl-1D-myo-inositol 4-phosphate(3-) <-> ADP + H+ + phosphatidylinositol 4,5-bisphosphate | cytoplasm | - | WP_001164318.1 | -

Genes: WP_000833883.1, HP2018_RS01660, HP2018_RS03120, WP_001164318.1

Subsystem: Inositol phosphate metabolism